Anthocyanin biosynthesis in Latilactobacillus sakei
Subsystem of Lactobacillus sakei strain RI-410 (Tjmoutinho/Lactobacillus), a genome-scale metabolic model of Latilactobacillus sakei. It holds 6 reactions and 2 genes.
The model file names no subsystems; reactions are grouped by the subsystem or pathway that their identifiers have in BiGG, VMH, KEGG or MetaCyc, so a group may be only a fragment of its pathway.

1. hydroxycinnamoyl-CoA:anthocyanidin 3,5-diglucoside 5-O-glucoside-6'''-O-hydroxycinnamoyltransferase (rxn07670_c), EC 2.3.1.153
   4-Coumaroyl-CoA + Pelargonin <=> CoA + Pelargonidin 3-O-beta-D-glucoside 5-O-(6-coumaroyl-beta-D-glucoside)  (cytosol)
   Genes: 1599__SBML_DOT)SBML_DOT__peg_._560

2. hydroxycinnamoyl-CoA:anthocyanidin 3,5-diglucoside 5-O-glucoside-6'''-O-hydroxycinnamoyltransferase (rxn07721_c), EC 2.3.1.153
   Caffeoyl-CoA + Cyanin <=> CoA + Cyanidin 3-glucoside 5-caffeoylglucoside  (cytosol)
   Genes: 1599__SBML_DOT)SBML_DOT__peg_._560

3. hydroxycinnamoyl-CoA:anthocyanidin 3,5-diglucoside 5-O-glucoside-6'''-O-hydroxycinnamoyltransferase (rxn07734_c), EC 2.3.1.153
   Caffeoyl-CoA + Delphin <=> CoA + Delphinidin 3-glucoside 5-caffoyl-glucoside  (cytosol)
   Genes: 1599__SBML_DOT)SBML_DOT__peg_._560

4. hydroxycinnamoyl-CoA:anthocyanidin 3,5-diglucoside 5-O-glucoside-6'''-O-hydroxycinnamoyltransferase (rxn07673_c), EC 2.3.1.153
   4-Coumaroyl-CoA + Delphin <=> CoA + Delphinidin 3-O-beta-D-glucoside 5-O-(6-coumaroyl-beta-D-glucoside)  (cytosol)
   Genes: 1599__SBML_DOT)SBML_DOT__peg_._560

5. hydroxycinnamoyl-CoA:anthocyanidin 3,5-diglucoside 5-O-glucoside-6'''-O-hydroxycinnamoyltransferase (rxn07720_c), EC 2.3.1.153
   Caffeoyl-CoA + Pelargonin <=> CoA + Pelargonidin 3-glucoside 5-caffeoylglucoside  (cytosol)
   Genes: 1599__SBML_DOT)SBML_DOT__peg_._560

6. hydroxycinnamoyl-CoA:anthocyanidin 3,5-diglucoside 5-O-glucoside-6'''-O-hydroxycinnamoyltransferase (rxn07672_c), EC 2.3.1.153
   4-Coumaroyl-CoA + Cyanin <=> CoA + Cyanidin 3-O-beta-D-glucoside 5-O-(6-coumaroyl-beta-D-glucoside)  (cytosol)
   Genes: 1599__SBML_DOT)SBML_DOT__peg_._560

Genes: 1599__SBML_DOT, SBML_DOT__peg_._560